Organism: Saccharomyces cerevisiae
Category: Metabolic

Steps:
1. Hydrogen Ion + Glycerone phosphate + NADPH => NADP + Glycerol 3-phosphate
2. (2E)-Hexadecenoyl-CoA + Glycerol 3-phosphate => Coenzyme A + 1-palmitoylglycerol 3-phosphate; catalyst: Glycerol-3-phosphate O-acyltransferase (GPT2, SCT1)
3. Palmityl-CoA + 1-palmitoylglycerol 3-phosphate => Coenzyme A + PA(14:1(11Z)/16:1(11Z)); catalyst: oleoyl-CoA: lysophosphatidate acyltransferase (LOA1, ALE1, TGL4, SLC1, TGL5)
4. Transport: PA(14:1(11Z)/16:1(11Z)) [Endoplasmic Reticulum] => PA(14:1(11Z)/16:1(11Z)) [Mitochondrial Outer Membrane]; transporter: ERMES COMPLEX (MMM1, MDM12, MDM10, MDM34)
5. Transport: PA(14:1(11Z)/16:1(11Z)) [Mitochondrial Outer Membrane] => PA(14:1(11Z)/16:1(11Z)) [Inner Membrane]; transporter: Ups1/Mdm35p heterodimer (UPS1, MDM35)
6. Cytidine triphosphate + Hydrogen Ion + PA(14:1(11Z)/16:1(11Z)) => CDP-DG(14:1(11Z)/16:1(11Z)) + Pyrophosphate; catalyst: Phosphatidate cytidylyltransferase (CDS1, TAM41); EC 2.7.7.41
7. CDP-DG(14:1(11Z)/16:1(11Z)) + Glycerol 3-phosphate => Cytidine monophosphate + Hydrogen Ion + PGP(14:1(11Z)/16:1(11Z)); catalyst: CDP-diacylglycerol--glycerol-3-phosphate 3-phosphatidyltransferase (PGS1); EC 2.7.8.5
8. Water + PGP(14:1(11Z)/16:1(11Z)) => PG(14:1(11Z)/16:1(11Z)) + Phosphate; catalyst: Phosphatidylglycerophosphatase GEP4, mitochondrial (GEP4); EC 3.1.3.27
9. PG(14:1(11Z)/16:1(11Z)) + CDP-DG(16:1(9Z)/26:1(9Z)) => Cytidine monophosphate + Hydrogen Ion + CL(14:1(11Z)/16:1(11Z)/16:1(9Z)/26:1(9Z)); catalyst: Cardiolipin synthase (CMP-forming) (CRD1); EC 2.7.8.41
10. CL(14:1(11Z)/16:1(11Z)/16:1(9Z)/26:1(9Z)) => CL(14:1(11Z)/16:1(11Z)/16:1(9Z)/26:1(9Z)) (the change is not specified)
11. CL(14:1(11Z)/16:1(11Z)/16:1(9Z)/26:1(9Z)) => 1-MLCL(0:0/16:0/16:0/16:0); catalyst: lipase Cldp1 (CENPK1137D_3078)
12. 1-MLCL(0:0/16:0/16:0/16:0) => 2-MLCL(16:0/16:0/16:0/0:0)
13. 2-MLCL(16:0/16:0/16:0/0:0) => 2-MLCL(16:0/16:0/16:0/0:0) (the change is not specified)
14. 2-MLCL(16:0/16:0/16:0/0:0) => CL(14:1(11Z)/16:1(11Z)/16:1(9Z)/26:1(9Z)); catalyst: transacylase Taz1p (CENPK1137D_1833)

Proteins:
Glycerol-3-phosphate O-acyltransferase 2 (GPT2, P36148); Glycerol-3-phosphate O-acyltransferase 1 (SCT1, P32784); acyl-CoA:lyso-phospholipid acyltransferase (ALE1, Q08548); Probable 1-acyl-sn-glycerol-3-phosphate acyltransferase (SLC1, P33333); Lipase 4 (TGL4, P36165); Lysophosphatidic acid:oleoyl-CoA acyltransferase 1 (LOA1, Q06508); Lipase 5 (TGL5, Q12043); CDP-diacylglycerol--glycerol-3-phosphate 3-phosphatidyltransferase (PGS1, P25578); Phosphatidate cytidylyltransferase, mitochondrial (TAM41, P53230); Phosphatidylglycerophosphatase GEP4, mitochondrial (GEP4, P38812); Protein UPS1, mitochondrial (UPS1, Q05776); Mitochondrial distribution and morphology protein 34 (MDM34, P53083); Phosphatidate cytidylyltransferase (CDS1, P38221); Mitochondrial distribution and morphology protein 35 (MDM35, O60200); Maintenance of mitochondrial morphology protein 1 (MMM1, P41800); Mitochondrial distribution and morphology protein 10 (MDM10, P18409); Mitochondrial distribution and morphology protein 12 (MDM12, Q92328); Cardiolipin synthase (CMP-forming) (CRD1, Q07560); lipase Cldp1 (CENPK1137D_3078, N1P9W4); transacylase Taz1p (CENPK1137D_1833, N1NWI7)

Metabolites:
(2E)-Hexadecenoyl-CoA; 1-MLCL(0:0/16:0/16:0/16:0); 1-palmitoylglycerol 3-phosphate; 2-MLCL(16:0/16:0/16:0/0:0); CDP-DG(14:1(11Z)/16:1(11Z)); CDP-DG(16:1(9Z)/26:1(9Z)); CL(14:1(11Z)/16:1(11Z)/16:1(9Z)/26:1(9Z)); Coenzyme A; Cytidine monophosphate; Cytidine triphosphate; Glycerol 3-phosphate; Glycerone phosphate; Hydrogen Ion; NADP; NADPH; PA(14:1(11Z)/16:1(11Z)); PG(14:1(11Z)/16:1(11Z)); PGP(14:1(11Z)/16:1(11Z)); Palmityl-CoA; Phosphate; Pyrophosphate; Water

Description:
The biosynthesis of cardiolipin (CL) begins in the endoplasmic reticulum. Glycerone phosphate interacts with an NADPH resulting in the release of NADP and glycerol 3-phosphate. Glycerol 3-phosphate reacts with glycerol-3-phosphate O-acyltransferase resulting in the release of 1-acyl-sn-glycerol 3-phosphate (lysophosphatidic acid or LysoPA). The resulting compound reacts with an acyl-CoA via lysophosphatidate acyltransferase, resulting in the release of a phosphatidic acid (PA or 1,2-diacyl-sn-glycerol 3-phosphate). Phosphatidic acid is transported to the mitochondrial outer membrane. Once in, it gets transported into the mitochondrial inner membrane. The phosphatidic acid reacts with cytidine triphosphate through a phosphatidate cytidyltransferase resulting in the release of a CDP-diacylglycerol (CDP-DG). The resulting compound reacts with a glycerol 3-phosphate through a CDP-diacylglycerol-glycerol-3-phosphate 3-phosphatidyltransferase resulting in the release of cytidine monophosphate and phosphatidylglycerophosphate (PGP). PGP reacts with phosphatidylglycerophosphatase GEP4 resulting in the release of phosphatidylglycerol (PG). PG reacts with a CDP-DG through a cardiolipin synthase resulting in the release of CL and cytidine monophosphate. Cardiolipin remodelling begins with the removal of an acyl chain to form 1-monolysocardiolipin (1-MLCL) via the lipase Cld1p. This is followed by the enzyme Taz1p transferring an acyl chain from a phospholipid (e.g. phosphatidylcholine) to reform cardiolipin.

Pathway: Cardiolipin Biosynthesis CL(14:1(11Z)/16:1(11Z)/16:1(9Z)/26:1(9Z)) (SMP0009238, PW010096)